Vitamin B6 metabolism in Staphylococcus aureus subsp aureus CIG1835
Subsystem of AGORA2 Staphylococcus aureus subsp aureus CIG1835, a genome-scale metabolic model of Staphylococcus aureus subsp aureus CIG1835, version 2.01. It holds 3 reactions and 4 genes.

1. 4-Hydroxy-L-threonine synthase (4HTHRS), EC 4.2.3.1
   H2O + O-Phospho-4-hydroxy-L-threonine -> 4-Hydroxy-L-threonine + phosphate  (cytosol)
   Genes: DH60_RS11115

2. Erythronate 4-phosphate (4per) dehydrogenase (PERD), EC 1.1.1.290
   4-Phospho-D-erythronate + NAD+ <-> H+ + NADH + 2-Oxo-3-hydroxy-4-phosphobutanoate  (cytosol)
   Genes: 931441.3.2034_4.peg

3. Pyridoxine biosynthesis glutamine amidotransferase (PLPS), EC 2.4.2.-
   Glyceraldehyde 3-phosphate + L-glutamine + D-ribulose 5-phosphate(2-) -> L-glutamate + 3 H2O + H+ + phosphate + Pyridoxal 5-phosphate  (cytosol)
   Genes: DH60_RS07505 or DH60_RS07500